A KEGG organism pathway
Organism: Lactobacillus johnsonii FI9785 (Prokaryotes > Bacteria > Bacilli > Lactobacillus)
The steps and any description are KEGG's general ones. This genome's genes are matched to them by orthology.

Interactions and regulation (reference wiring, genes placed by orthology)
* ptsI activates ptsH by phosphorylation.
* ptsH activates scrA, bglP, the complex of lacE + lacF, the complex of celB/FI9785_262 [celB]/FI9785_269 [celB] + FI9785_268 [celA] + FI9785_267 [celC], the complex of manN/FI9785_1599 [manZ]/FI9785_187 [manZ] + manM/FI9785_1600 [manY]/FI9785_186 [manY] + manL/FI9785_188 [manXa]/FI9785_1601 [manX], FI9785_1374 [srlB], FI9785_1755 [gatC]/FI9785_1756 [gatC] and the complex of FI9785_567 [gatB] + FI9785_568 [gatC] + FI9785_193 [gatA]/FI9785_566 [gatA] by phosphorylation.
* The complex of manN/FI9785_1599 [manZ]/FI9785_187 [manZ] + manM/FI9785_1600 [manY]/FI9785_186 [manY] + manL/FI9785_188 [manXa]/FI9785_1601 [manX] is linked to D-Mannose 6-phosphate (relation type not given).
* bglP is linked to Arbutin 6-phosphate/Salicin 6-phosphate (relation type not given).
* scrA is linked to Sucrose 6-phosphate (relation type not given).
* FI9785_1755 [gatC]/FI9785_1756 [gatC] is linked to Galactitol 1-phosphate (relation type not given).
* FI9785_1374 [srlB] is linked to Sorbitol 6-phosphate (relation type not given).
* The complex of lacE + lacF is linked to Lactose 6'-phosphate (relation type not given).
* The complex of FI9785_567 [gatB] + FI9785_568 [gatC] + FI9785_193 [gatA]/FI9785_566 [gatA] is linked to D-Galactose 6-phosphate (relation type not given).
* The complex of celB/FI9785_262 [celB]/FI9785_269 [celB] + FI9785_268 [celA] + FI9785_267 [celC] is linked to N,N'-Diacetylchitobiose 6'-phosphate/6-Phospho-beta-D-glucosyl-(1,4)-D-glucose (relation type not given).
* ptsH activates fruA by phosphorylation.
* D-Mannose is linked to the complex of manN/FI9785_1599 [manZ]/FI9785_187 [manZ] + manM/FI9785_1600 [manY]/FI9785_186 [manY] + manL/FI9785_188 [manXa]/FI9785_1601 [manX] (relation type not given).
* fruB/FI9785_227 [fruK] is linked to beta-D-Fructose 1,6-bisphosphate (relation type not given).
* Sucrose is linked to scrA (relation type not given).
* Arbutin/Salicin is linked to bglP (relation type not given).
* D-Sorbitol is linked to FI9785_1374 [srlB] (relation type not given).
* Galactitol is linked to FI9785_1755 [gatC]/FI9785_1756 [gatC] (relation type not given).
* Lactose is linked to the complex of lacE + lacF (relation type not given).
* D-Galactose is linked to the complex of FI9785_567 [gatB] + FI9785_568 [gatC] + FI9785_193 [gatA]/FI9785_566 [gatA] (relation type not given).
* Cellobiose/Chitobiose is linked to the complex of celB/FI9785_262 [celB]/FI9785_269 [celB] + FI9785_268 [celA] + FI9785_267 [celC] (relation type not given).

Genes
* ptsI (FI9785_1386): phosphoenolpyruvate-protein phosphotransferase (enzyme I) [K08483; EC 2.7.3.9]
* ptsH (FI9785_1387): Phosphocarrier protein HPr [K02784]
* scrA (FI9785_1707): phosphoenolpyruvate-dependent sugar phosphotransferase system EIIBCA, sucrose specific [K02810; EC 2.7.1.211]
* scrA (FI9785_581): phosphoenolpyruvate-dependent sugar phosphotransferase system EIIBCA, lactose specific,sucrose-specific [K02810; EC 2.7.1.211]
* bglP (FI9785_1605): phosphoenolpyruvate-dependent sugar phosphotransferase systeme EIIBCA, probably beta-glucosides specific [K02757; EC 2.7.1.-]
* lacF (FI9785_571): phosphoenolpyruvate-dependent sugar phosphotransferase system EIIA, lactose specific [K02786; EC 2.7.1.207]
* lacE (FI9785_572): phosphoenolpyruvate-dependent sugar phosphotransferase system EIIBC, lactose specific [K02788; EC 2.7.1.207]
* FI9785_267: phosphoenolpyruvate-dependent sugar phosphotransferase system EIIA, lactose/cellobiose specific [K02759; EC 2.7.1.196, 2.7.1.205]
* FI9785_268: phosphoenolpyruvate-dependent sugar phosphotransferase system EIIB, lactose/cellobiose specific [K02760; EC 2.7.1.196, 2.7.1.205]
* celB (FI9785_1727): phosphoenolpyruvate-dependent sugar phosphotransferase system EIIC, probably cellobiose specific [K02761]
* celB (FI9785_1769): phosphoenolpyruvate-dependent sugar phosphotransferase system EIIC, cellobiose specific [K02761]
* FI9785_262: phosphoenolpyruvate-dependent sugar phosphotransferase system EIIC [K02761]
* FI9785_269: phosphoenolpyruvate-dependent sugar phosphotransferase system EIIC, cellobiose specific [K02761]
* celB (FI9785_666): phosphoenolpyruvate-dependent sugar phosphotransferase system EIIC, cellobiose specific [K02761]
* FI9785_188: phosphoenolpyruvate-dependent sugar phosphotransferase system EIIA, mannose specific [K02793; EC 2.7.1.191]
* FI9785_1601: phosphoenolpyruvate-dependent sugar phosphotransferase system, IIAB component [K02794; EC 2.7.1.191]
* manL (FI9785_1723): phosphoenolpyruvate-dependent sugar phosphotransferase system EIIAB, probably mannose specific [K02794; EC 2.7.1.191]
* FI9785_1600: hosphoenolpyruvate-dependent sugar phosphotransferase system IIC component [K02795]
* manM (FI9785_1722): phosphoenolpyruvate-dependent sugar phosphotransferase system EIIC, probably mannose specific [K02795]
* FI9785_186: phosphoenolpyruvate-dependent sugar phosphotransferase system EIIC, mannose specific [K02795]
* FI9785_1599: phosphoenolpyruvate-dependent sugar phosphotransferase system EIID [K02796]
* manN (FI9785_1721): phosphoenolpyruvate-dependent sugar phosphotransferase system EIID, probably mannose specific [K02796]
* FI9785_187: phosphoenolpyruvate-dependent sugar phosphotransferase system EIID, mannose specific [K02796]
* FI9785_1374: hypothetical protein predicted by Glimmer/Critica [K02781; EC 2.7.1.198]
* FI9785_1755: phosphoenolpyruvate-dependent sugar phosphotransferase system EIIC, probably galactitol specific [K02775]
* FI9785_1756: phosphoenolpyruvate-dependent sugar phosphotransferase system EIIC, probable galactitol specific [K02775]
* FI9785_193: phosphoenolpyruvate-dependent sugar phosphotransferase system EIIA, galactitol/fructose specific [K20112; EC 2.7.1.204]
* FI9785_566: phosphoenolpyruvate-dependent sugar phosphotransferase system EIIA, galactitol specific [K20112; EC 2.7.1.204]
* FI9785_567: phosphoenolpyruvate-dependent sugar phosphotransferase system EIIB, galactitol specific [K20113; EC 2.7.1.204]
* FI9785_568: phosphoenolpyruvate-dependent sugar phosphotransferase system EIIC, galactitol specific [K20114]
* fruA (FI9785_1653): phosphoenolpyruvate-dependent sugar phosphotransferase system EIIABC, probably fructose specific [K02770; EC 2.7.1.202]
* fruB (FI9785_1654): fructose-1-phosphate kinase [K00882; EC 2.7.1.56]
* FI9785_227: fructose-1-phosphate kinase-like protein [K00882; EC 2.7.1.56]

The pathway described above: Phosphotransferase system (PTS) - Lactobacillus johnsonii FI9785
KEGG pathway ljf02060
Class: Environmental Information Processing > Membrane transport

The phosphoenolpyruvate (PEP)-dependent phosphotransferase system (PTS) is a major mechanism used by bacteria for uptake of carbohydrates, particularly hexoses, hexitols, and disaccharides, where the source of energy is from PEP. The PTS consists of two general components, enzyme I (EI) and histidine phosphocarrier protein (HPr), and of membrane-bound sugar specific permeases (enzymes II). Each enzyme II (EII) complex consists of one or two hydrophobic integral membrane domains (domains C and D) and two hydrophilic domains (domains A and B). EII complexes may exist as distinct proteins or as a single multidomain protein. The PTS catalyzes the uptake of carbohydrates and their conversion into their respective phosphoesters during transport. There are four successive phosphoryl transfers in the PTS. Initial autophosphorylation of EI, using PEP as a substrate, is followed by transfer of the phosphoryl group from EI to HPr. EIIA catalyzes the self-phosphoryl transfer from HPr after which the phosphoryl group is transferred to histidine or cysteine residues of EIIB. The sugar is transported through the membrane-bound EIIC and is phosphorylated by the appropriate sugar-specific EIIB.
